Folate Metabolism in an organism or community that the file does not name
Subsystem of GCF_001423465 (apachecolab/GEM-Generation-Pipeline), a genome-scale metabolic model of an organism or community that the file does not name. It holds 12 reactions and 19 genes.
The model file names no subsystems; reactions are grouped by the subsystem or pathway that their identifiers have in BiGG, VMH, KEGG or MetaCyc, so a group may be only a fragment of its pathway.

- Glycolaldehyde + H2O + NAD+ -> Glycolate + 2 H+ + NADH in the cytosol. Glycolaldehyde dehydrogenase (EC 1.2.1.21), encoded by WP_049860826.1 or WP_056844550.1.
- 2 Amino 4 hydroxy 6 hydroxymethyl 7 8 dihydropteridine + ATP -> 2 Amino 4 hydroxy 6 hydroxymethyl 7 8 dihydropteridine diphosphate + AMP + H+ in the cytosol. 2-amino-4-hydroxy-6-hydroxymethyldihydropteridine diphosphokinase, encoded by WP_056845249.1 or WP_056845311.1.
- 2 Amino 4 hydroxy 6 hydroxymethyl 7 8 dihydropteridine diphosphate + 4-Aminobenzoate -> Dihydropteroate + Diphosphate in the cytosol. Dihydropteroate synthase (EC 2.5.1.15), encoded by WP_049858667.1.
- 5-Formyltetrahydrofolate + H+ -> H2O + 5,10-Methenyltetrahydrofolate in the cytosol. Aminomethyltransferase (EC 2.1.2.10), encoded by WP_056844726.1 or WP_056844951.1.
- H2O + 5,10-Methenyltetrahydrofolate <-> 10-Formyltetrahydrofolate + H+ in the cytosol. Methenyltetrahydrofolate cyclohydrolase (EC 1.5.1.15, 3.5.4.9), encoded by WP_056843584.1.
- 10-Formyltetrahydrofolate + H2O -> Formate + H+ + 5,6,7,8-Tetrahydrofolate in the cytosol. Formyltetrahydrofolate deformylase (EC 3.5.1.10), encoded by WP_043191308.1 or WP_056845086.1.
- Glycine + NAD+ + 5,6,7,8-Tetrahydrofolate -> CO2 + 5,10-Methylenetetrahydrofolate + NADH + Ammonium in the cytosol. Glycine Cleavage System (EC 1.4.4.2, 1.8.1.4, 2.1.2.10), encoded by (WP_049859857.1 and WP_056844725.1 and WP_056844726.1) or (WP_049859857.1 and WP_056844951.1 and WP_056844952.1 and WP_056844953.1).
- 5,10-Methylenetetrahydrofolate + NADP+ <-> 5,10-Methenyltetrahydrofolate + NADPH in the cytosol. Methylenetetrahydrofolate dehydrogenase (NADP) (EC 1.5.1.5), encoded by WP_056843584.1.
- H2O + 5,10-Methenyltetrahydrofolate -> 5-Formyltetrahydrofolate + H+ in the cytosol. Tetrahydrofolate aminomethyltransferase (EC 2.1.2.10), encoded by WP_043192788.1 or WP_049861775.1.
- 5-Formyltetrahydrofolate + ATP -> ADP + 5,10-Methenyltetrahydrofolate + Phosphate in the cytosol. 5 formethyltetrahydrofolate cyclo ligase (EC 6.3.3.2), encoded by WP_056844733.1.
- 5,10-Methylenetetrahydrofolate + NAD+ -> 5,10-Methenyltetrahydrofolate + NADH in the cytosol. Methylenetetrahydrofolate dehydrogenase  NAD (EC 1.5.1.15), encoded by WP_056845329.1.
- 2 H+ + 5,10-Methylenetetrahydrofolate + NADH -> 5-Methyltetrahydrofolate + NAD+ in the cytosol. 5,10-methylenetetrahydrofolate reductase (NADH) (EC 1.5.1.20), encoded by WP_056844492.1.

Genes: WP_049858667.1, WP_056844726.1, WP_056844951.1, WP_056844733.1, WP_043191308.1, WP_056845086.1, WP_049860826.1, WP_056844550.1, WP_049859857.1, WP_056844725.1, WP_056844952.1, WP_056844953.1, WP_056845249.1, WP_056845311.1, WP_056843584.1, WP_056845329.1, WP_056844492.1, WP_043192788.1, WP_049861775.1